Fructose and mannose metabolism in an organism or community that the file does not name
Subsystem of PR_RA_Cellulose (itsamit/BovineGut), a genome-scale metabolic model of an organism or community that the file does not name. It holds 18 reactions and 23 genes.
The model file names no subsystems; reactions are grouped by the subsystem or pathway that their identifiers have in BiGG, VMH, KEGG or MetaCyc, so a group may be only a fragment of its pathway.

1. ATP:D-fructose-1-phosphate 6-phosphotransferase (rxn01492_c0ra), EC 2.7.1.56
   ATP + D-fructose-1-phosphate <-> ADP + H+ + D-fructose-1,6-bisphosphate  (c0ra)
   Genes: ((fig|6666666.1104744.peg.1149) and unknown gene) or fig|6666666.1104744.peg.1757

2. D allulose 6 phosphate 3 epimerase (rxn08118_c0ra), EC 5.1.3.-
   Allulose 6-phosphate <-> H+ + D-fructose-6-phosphate  (c0ra)
   Genes: fig|6666666.1104744.peg.440

3. ATP:6-deoxy-L-galactose 1-phosphotransferase (rxn02262_c0ra), EC 2.7.1.52
   L-Fucose + ATP <-> L-Fucose 1-phosphate + ADP + H+  (c0ra)
   Genes: fig|6666666.1104744.peg.1149

4. D-Fructose 1-phosphate D-glyceraldehyde-3-phosphate-lyase (rxn01870_c0ra), EC 4.1.2.13
   D-fructose-1-phosphate <-> Glycerone-phosphate + D-Glyceraldehyde  (c0ra)
   Genes: fig|6666666.1104744.peg.2822

5. ATP:D-glyceraldehyde 3-phosphotransferase (rxn00780_c0ra), EC 2.7.1.28
   D-Glyceraldehyde + ATP <-> ADP + H+ + Glyceraldehyde3-phosphate  (c0ra)
   Genes: fig|6666666.1104744.peg.797

6. D-Mannose 6-phosphate 1,6-phosphomutase (rxn01329_c0ra), EC 5.4.2.8
   D-mannose-6-phosphate <-> D-Mannose1-phosphate  (c0ra)
   Genes: fig|6666666.1104744.peg.3166

7. ATP:D-fructose-1-phosphate 6-phosphotransferase (rxn01492_c0pr), EC 2.7.1.56
   D-fructose-1-phosphate + ATP <-> ADP + H+ + D-fructose-1,6-bisphosphate  (c0pr)
   Genes: fig|6666666.670881.peg.1624 or fig|6666666.670881.peg.431

8. D-Fructose 1-phosphate D-glyceraldehyde-3-phosphate-lyase (rxn01870_c0pr), EC 4.1.2.13
   D-fructose-1-phosphate <-> Glycerone-phosphate + D-Glyceraldehyde  (c0pr)
   Genes: fig|6666666.670881.peg.2174

9. L-Rhamnulose-1-phosphate lactaldehyde-lyase (rxn01621_c0pr), EC 4.1.2.19
   L-Rhamnulose 1-phosphate <-> L-Lactaldehyde + Glycerone-phosphate  (c0pr)
   Genes: fig|6666666.670881.peg.1540

10. ATP:D-glyceraldehyde 3-phosphotransferase (rxn00780_c0pr), EC 2.7.1.28
   D-Glyceraldehyde + ATP <-> ADP + H+ + Glyceraldehyde3-phosphate  (c0pr)
   Genes: fig|6666666.670881.peg.1786

11. GDP-L-fucose:NADP+ 4-oxidoreductase (3,5-epimerizing) (rxn03962_c0pr), EC 1.1.1.271
   GDP-L-fucose + NADP <-> NADPH + H+ + GDP-4-dehydro-D-rhamnose  (c0pr)
   Genes: fig|6666666.670881.peg.1450

12. D-Glucitol:NAD+ 2-oxidoreductase (rxn00634_c0pr), EC 1.1.1.124, 1.1.1.138, 1.1.1.14
   Sorbitol + NAD <-> NADH + H+ + D-Fructose  (c0pr)
   Genes: fig|6666666.670881.peg.2973

13. L fucose aldose ketose isomerase (rxn02263_c0pr), EC 5.3.1.25, 5.3.1.3
   L-Fucose <-> L-Fuculose  (c0pr)
   Genes: fig|6666666.670881.peg.2905

14. L-Rhamnose ketol-isomerase (rxn01761_c0pr), EC 5.3.1.14
   L-Rhamnose <-> L-Rhamnulose  (c0pr)
   Genes: fig|6666666.670881.peg.1542 or fig|6666666.670881.peg.1542

15. ATP:L-rhamnulose 1-phosphotransferase (rxn02161_c0pr), EC 2.7.1.5
   L-Rhamnulose + ATP <-> L-Rhamnulose 1-phosphate + ADP + H+  (c0pr)
   Genes: fig|6666666.670881.peg.1543

16. D-Mannose 6-phosphate 1,6-phosphomutase (rxn01329_c0pr), EC 5.4.2.8
   D-mannose-6-phosphate <-> D-Mannose1-phosphate  (c0pr)
   Genes: fig|6666666.670881.peg.1026 or fig|6666666.670881.peg.304

17. GTP:alpha-D-mannose-1-phosphate guanylyltransferase (rxn00641_c0pr), EC 2.7.7.13
   GTP + D-Mannose1-phosphate <-> PPi + GDP-mannose  (c0pr)
   Genes: fig|6666666.670881.peg.2882 or fig|6666666.670881.peg.1865 or fig|6666666.670881.peg.1448 or fig|6666666.670881.peg.440 or fig|6666666.670881.peg.1865 or fig|6666666.670881.peg.1448 or fig|6666666.670881.peg.440 or fig|6666666.670881.peg.2882

18. GDP mannose 4 6 hydro lyase GDP 4 dehydro 6 deoxy D mannose forming (rxn00642_c0pr), EC 4.2.1.47
   GDP-mannose -> GDP-4-dehydro-D-rhamnose + H2O  (c0pr)
   Genes: fig|6666666.670881.peg.1449

Genes: fig|6666666.1104744.peg.797, fig|6666666.1104744.peg.1149, fig|6666666.1104744.peg.1757, fig|6666666.1104744.peg.440, fig|6666666.1104744.peg.2822, fig|6666666.1104744.peg.3166, fig|6666666.670881.peg.1449, fig|6666666.670881.peg.2882, fig|6666666.670881.peg.1865, fig|6666666.670881.peg.1448, fig|6666666.670881.peg.440, fig|6666666.670881.peg.1786, fig|6666666.670881.peg.1624, fig|6666666.670881.peg.431, fig|6666666.670881.peg.1543, fig|6666666.670881.peg.2174, fig|6666666.670881.peg.1450, fig|6666666.670881.peg.2973, fig|6666666.670881.peg.2905, fig|6666666.670881.peg.1542, fig|6666666.670881.peg.1540, fig|6666666.670881.peg.1026, fig|6666666.670881.peg.304